partial TCA cycle (obligate autotrophs) in Edwardsiella tarda
Subsystem of Generated by homology with MetaCyc database (JunGeng/Microbiota-D3), a genome-scale metabolic model of Edwardsiella tarda. It holds 8 reactions and 10 genes.

1. fumarase;fumarate hydratase;fumarase C;fumarase A;fumarase B (FUMHYDR-RXN), EC 4.2.1.2
   (S)-malate ⇌ fumarate + H2O  (system)
   Genes: fumA or WP_005294022.1

2. succinyl-CoA synthetase (ADP-forming);succinate-CoA ligase;Succinyl-CoA ligase;succinyl-CoA ligase (SUCCCOASYN-RXN), EC 6.2.1.5
   ATP + CoA + succinate ⇌ ADP + phosphate + succinyl-CoA  (system)
   Genes: sucD

3. malate dehydrogenase;malate dehydrogenase (NAD-linked);malate dehydrogenase (NAD) (MALATE-DEH-RXN), EC 1.1.1.37
   (S)-malate + NAD+ ⇌ NADH + oxaloacetate + H+  (system)
   Genes: mdh

4. citrate synthase (CITSYN-RXN), EC 2.3.3.16, 2.3.3.1
   acetyl-CoA + oxaloacetate + H2O → citrate + CoA + H+  (system)
   Genes: K8O98_RS14205

5. citrate hydro-lyase;citrate dehydratase;citrate hydro-lyase (cis-aconitate-forming);aconitase;aconitate hydratase;Cytoplasmic aconitate hydratase (ACONITATEDEHYDR-RXN)
   citrate ⇌ cis-aconitate + H2O  (system)
   Genes: WP_071990262.1

6. D-threo-isocitrate hydro-lyase (cis-aconitate-forming);aconitate hydratase;aconitase (ACONITATEHYDR-RXN)
   cis-aconitate + H2O ⇌ D-threo-isocitrate  (system)
   Genes: WP_071990262.1

7. aspartate aminotransferase;aspartate transaminase (ASPAMINOTRANS-RXN), EC 2.6.1.1
   2-oxoglutarate + L-aspartate ⇌ L-glutamate + oxaloacetate  (system)
   Genes: K8O98_RS07895

8. glutamate dehydrogenase 1 (NADP-dependent);glutamate dehydrogenase 2 (NADP-dependent);glutamate dehydrogenase (NADP-dependent);L-glutamate:NADP+ oxidoreductase (deaminating) (GLUTDEHYD-RXN), EC 1.4.1.4
   L-glutamate + NADP+ + H2O ⇌ 2-oxoglutarate + ammonium + NADPH + H+  (system)
   Genes: WP_005281756.1 or gltB or WP_005293682.1